One subsystem of Lactobacillus paracasei subsp. paracasei Lpp41 (Tjmoutinho/Lactobacillus), a genome-scale metabolic model of Lacticaseibacillus paracasei subsp. paracasei Lpp41: 6 reactions and 2 genes.
The model file names no subsystems; reactions are grouped by the subsystem or pathway that their identifiers have in BiGG, VMH, KEGG or MetaCyc, so a group may be only a fragment of its pathway.

1. chenodeoxycholoyltaurine amidohydrolase, EC 3.5.1.24, 3.5.1.74
   H2O + Taurochenodeoxycholate <=> Taurine + Chenodiol  (cytosol)
   Genes: 1256208_._3_._peg_._1546

2. Taurocholate amidohydrolase, EC 3.5.1.24
   H2O + Taurocholate <=> Taurine + Cholate  (cytosol)
   Genes: 1256208_._3_._peg_._1546

3. Glycocholate amidohydrolase, EC 3.5.1.24
   H2O + Glycocholate <=> Glycine + Cholate  (cytosol)
   Genes: 1256208_._3_._peg_._1546

4. Glycochenodeoxycholate amidohydrolase, EC 3.5.1.24
   H2O + Glycochenodeoxycholate <=> Glycine + Chenodiol  (cytosol)
   Genes: 1256208_._3_._peg_._1546

5. 3alpha,7alpha,12alpha-trihydroxy-5beta-cholanoyl-CoA:propanoyl-CoA C-acyltransferase, EC 2.3.1.176
   Propionyl-CoA + Choloyl-CoA <=> CoA + 3alpha,7alpha,12alpha-Trihydroxy-5beta-24-oxocholestanoyl-CoA  (cytosol)
   Genes: 1256208_._3_._peg_._550

6. Propanoyl-CoA:acetyl-CoA C-acyltransferase, EC 2.3.1.176
   Propionyl-CoA + Chenodeoxycholoyl-CoA <=> CoA + 3alpha,7alpha-Dihydroxy-5beta-24-oxocholestanoyl-CoA  (cytosol)
   Genes: 1256208_._3_._peg_._550

Genes: 1256208_._3_._peg_._1546, 1256208_._3_._peg_._550

Subsystem: Primary bile acid biosynthesis